EMBL GEMs Bacteroides plebeius DSM 17135: Murein Biosynthesis
Organism: Bacteroides plebeius DSM 17135
12 reactions and 6 genes.
The model file names no subsystems; reactions are grouped by the subsystem or pathway that their identifiers have in BiGG, VMH, KEGG or MetaCyc, so a group may be only a fragment of its pathway.

reaction | equation | compartment | EC | gene rule | PMID
ACNPLYS: N-Acetylneuraminate pyruvate-lyase | N-Acetyl-D-mannosamine + H2O + Phosphoenolpyruvate => N-Acetylneuraminate + Phosphate | cytosol | 2.5.1.56 | - | -
MDDCP5pp: Murein D,D-carboxypeptidase (murein5p3p) (periplasm) | H2O + Two linked disacharide pentapeptide and tripeptide murein units (uncrosslinked, middle of chain) => D-Alanine + Two linked disacharide tetrapeptide and tripeptide murein units (uncrosslinked, middle of chain) | periplasm | 3.4.16.4 | dacB | -
MPTG: Murein polymerizing transglycosylase | 2 Undecaprenyl-diphospho-N-acetylmuramoyl-(N-acetylglucosamine)-L-ala-D-glu-meso-2,6-diaminopimeloyl-D-ala-D-ala [cytosol] => 2 H+ [cytosol] + 2 Undecaprenyl diphosphate [cytosol] + Two linked disacharide pentapeptide murein units (uncrosslinked, middle of chain) [periplasm] | several | - | BACPLE_RS06195 or BACPLE_RS07760 or WP_007563036.1 | -
MCTP1App: Murein crosslinking transpeptidase 1A:(A2pm->D-ala) (periplasm) | Two linked disacharide pentapeptide murein units (uncrosslinked, middle of chain) => D-Alanine + Two disacharide linked murein units, pentapeptide crosslinked tetrapeptide (A2pm->D-ala) (middle of chain) | periplasm | - | mrdA or WP_007563036.1 | -
MDDCP1pp: Murein D,D-carboxypeptidase (murein5px4p) (periplasm) | H2O + Two disacharide linked murein units, pentapeptide crosslinked tetrapeptide (A2pm->D-ala) (middle of chain) => D-Alanine + Two disacharide linked murein units, tetrapeptide corsslinked tetrapeptide (A2pm->D-ala) (middle of chain) | periplasm | 3.4.16.4 | dacB | -
MCTP1Bpp: Murein crosslinking transpeptidase 1B:(A2pm->A2pm) (periplasm) | Two linked disacharide pentapeptide murein units (uncrosslinked, middle of chain) => D-Alanyl-D-alanine + Two disacharide linked murein units, pentapeptide corsslinked tripeptide (A2pm->A2pm) (middle of chain) | periplasm | - | mrdA or WP_007563036.1 | -
MLDCP3App: Murein L,D-carboxypeptidase (murein5px3p) (periplasm) | H2O + Two disacharide linked murein units, pentapeptide corsslinked tripeptide (A2pm->A2pm) (middle of chain) => D-Alanyl-D-alanine + Two disacharide linked murein units, tripeptide crosslinked tripeptide (A2pm->A2pm) (middle of chain) | periplasm | 3.4.17.13 | - | -
MDDCP3pp: Murein D,D-carboxypeptidase (murein5p5p) (periplasm) | H2O + Two linked disacharide pentapeptide murein units (uncrosslinked, middle of chain) => D-Alanine + Two linked disacharide pentapeptide and tetrapeptide murein units (uncrosslinked, middle of chain) | periplasm | 3.4.16.4 | dacB | -
MDDCP4pp: Murein D,D-carboxypeptidase (murein5p4p) (periplasm) | H2O + Two linked disacharide pentapeptide and tetrapeptide murein units (uncrosslinked, middle of chain) => D-Alanine + Two linked disacharide tetrapeptide murein units (uncrosslinked, middle of chain) | periplasm | 3.4.16.4 | dacB | -
MPTG2: Murein polymerizing transglycosylase 2 (three linked units) | Undecaprenyl-diphospho-N-acetylmuramoyl-(N-acetylglucosamine)-L-ala-D-glu-meso-2,6-diaminopimeloyl-D-ala-D-ala [cytosol] + Two linked disacharide pentapeptide murein units (uncrosslinked, middle of chain) [periplasm] => H+ [cytosol] + Undecaprenyl diphosphate [cytosol] + Three linked disacharide pentapeptide murein units (uncrosslinked, middle of chain) [periplasm] | several | - | BACPLE_RS11210 or WP_007563036.1 | -
MCTP2App: Murein crosslinking transpeptidase 1A:(A2pm->D-ala) (periplasm) | Three linked disacharide pentapeptide murein units (uncrosslinked, middle of chain) => 2 D-Alanine + Three disacharide linked murein units (pentapeptide crosslinked tetrapeptide (A2pm->D-ala) tetrapeptide corsslinked tetrapeptide (A2pm->D-ala)) (middle of chain) | periplasm | - | mrdA or WP_007563036.1 | -
MDDCP2pp: Murein D,D-carboxypeptidase (murein5px4px4p) (periplasm) | H2O + Three disacharide linked murein units (pentapeptide crosslinked tetrapeptide (A2pm->D-ala) tetrapeptide corsslinked tetrapeptide (A2pm->D-ala)) (middle of chain) => D-Alanine + Three disacharide linked murein units (tetrapeptide crosslinked tetrapeptide (A2pm->D-ala) & tetrapeptide corsslinked tetrapeptide (A2pm->D-ala)) (middle of chain) | periplasm | 3.4.16.4 | dacB | -

Genes: mrdA, WP_007563036.1, dacB, BACPLE_RS06195, BACPLE_RS07760, BACPLE_RS11210